Cardiolipin Biosynthesis CL(a-15:0/i-15:0/19:0/i-21:0) (PW411485)

Organism: Homo sapiens
Category: Metabolic

Summary:
Cardiolipin (CL) is an important component of the inner mitochondrial membrane where it constitutes about 20% of the total lipid composition. It is essential for the optimal function of numerous enzymes that are involved in mitochondrial energy metabolism (Wikipedia). Cardiolipin biosynthesis occurs mainly in the mitochondria, but there also exists an alternative synthesis route for CDP-diacylglycerol that takes place in the endoplasmic reticulum. This second route may supplement this pathway. All membrane-localized enzymes are coloured dark green in the image. First, dihydroxyacetone phosphate (or glycerone phosphate) from glycolysis is used by the cytosolic enzyme glycerol-3-phosphate dehydrogenase [NAD(+)] to synthesize sn-glycerol 3-phosphate. Second, the mitochondrial outer membrane enzyme glycerol-3-phosphate acyltransferase esterifies an acyl-group to the sn-1 position of sn-glycerol 3-phosphate to form 1-acyl-sn-glycerol 3-phosphate (lysophosphatidic acid or LPA). Third, the enzyme 1-acyl-sn-glycerol-3-phosphate acyltransferase converts LPA into phosphatidic acid (PA or 1,2-diacyl-sn-glycerol 3-phosphate) by esterifying an acyl-group to the sn-2 position of the glycerol backbone. PA is then transferred to the inner mitochondrial membrane to continue cardiolipin synthesis. Fourth, magnesium-dependent phosphatidate cytidylyltransferase catalyzes the conversion of PA into CDP-diacylglycerol. Fifth, CDP-diacylglycerol--glycerol-3-phosphate 3-phosphatidyltransferase synthesizes phosphatidylglycerophosphate (PGP). Sixth, phosphatidylglycerophosphatase and protein-tyrosine phosphatase dephosphorylates PGP to form phosphatidylglycerol (PG). Last, cardiolipin synthase catalyzes the synthesis of cardiolipin by transferring a phosphatidyl group from a second CDP-diacylglycerol to PG. It requires a divalent metal cation cofactor.

Reactions among these elements:
1. Dihydroxyacetone phosphate + NADH => Glycerol 3-phosphate + NAD; catalysed by Glycerol-3-phosphate dehydrogenase [NAD(+)], cytoplasmic (GPD1)

Proteins:
Glycerol-3-phosphate dehydrogenase [NAD(+)], cytoplasmic (GPD1, P21695); 1-Acyl-sn-glycerol-3-phosphate acyltransferase epsilon (AGPAT5, Q9NUQ2); Phosphatidate cytidylyltransferase 2 (CDS2, O95674); CDP-diacylglycerol--glycerol-3-phosphate 3-phosphatidyltransferase, mitochondrial (PGS1, Q32NB8); Phosphatidylglycerophosphatase and protein-tyrosine phosphatase 1 (PTPMT1, Q8WUK0); Cardiolipin synthase (CRLS1, Q9UJA2); Glycerol-3-phosphate acyltransferase

Genes in the diagram:
GPAM

Metabolites:
Anteisopentadecanoyl-CoA; CDP-DG(a-15:0/i-15:0); Coenzyme A; Cytidine monophosphate; Cytidine triphosphate; Dihydroxyacetone phosphate; Glycerol 3-phosphate; Hydrogen Ion; Isopentadecanoyl-CoA; NAD; NADH; PG(16:0/16:0); Phosphate; Pyrophosphate; Water

References:
PMID 16678169, PMID 21173190, PMID 22409430, PMID 16460752